8-amino-7-oxononanoate biosynthesis I in an organism or community that the file does not name
Subsystem of filtered-Reactions.tbl (DriesClose/Validation-PaRMMoSaHN), a genome-scale metabolic model of an organism or community that the file does not name. It holds 32 reactions and 6 genes.

1. Butyryl-[acyl-carrier protein]:malonyl-CoA C-acyltransferase(decarboxylating, oxoacyl- and enoyl-reducing) (rxn05322_c0), EC 1.3.1.9
   H+ + NADH + But-2-enoyl-[acyl-carrier protein] → NAD + Butyryl-ACP  (cytosol)
   Genes: BCPNCO_18245 or BCPNCO_18250
   KEGG R04429; MetaNetX MNXR108883

2. butyryl-[acyl-carrier protein]:malonyl-[acyl-carrier-protein] C-acyltransferase (decarboxylating) (rxn05346_c0), EC 2.3.1.179, 2.3.1.41
   H+ + Butyryl-ACP + Malonyl-acyl-carrierprotein- → CO2 + 3-Oxohexanoyl-[acp] + ACP  (cytosol)
   Genes: BCPNCO_10345 or BCPNCO_18235 or BCPNCO_18245 or BCPNCO_18260 or BCPNCO_19560
   KEGG R04952; MetaNetX MNXR109245

3. Tetradecanoyl-[acyl-carrier protein]:malonyl-CoA C-acyltransferase(decarboxylating, oxoacyl- and enoyl-reducing) (rxn05323_c0), EC 1.3.1.9
   H+ + NADH + (2E)-Tetradecenoyl-[acp] → NAD + Myristoyl-ACP  (cytosol)
   Genes: BCPNCO_18245 or BCPNCO_18250
   KEGG R04966; MetaNetX MNXR109255

4. Tetradecanoyl-[acyl-carrier protein]:malonyl-[acyl-carrier-protein] C-acyltransferase (decarboxylating) (rxn05344_c0), EC 2.3.1.179, 2.3.1.41
   H+ + Myristoyl-ACP + Malonyl-acyl-carrierprotein- → CO2 + 3-oxohexadecanoyl-acp + ACP  (cytosol)
   Genes: BCPNCO_10345 or BCPNCO_18235 or BCPNCO_18245 or BCPNCO_18260 or BCPNCO_19560
   KEGG R04968; MetaNetX MNXR109257

5. Dodecanoyl-[acyl-carrier protein]:malonyl-CoA C-acyltransferase(decarboxylating, oxoacyl- and enoyl-reducing) (rxn05324_c0), EC 1.3.1.9
   H+ + NADH + (2E)-Dodecenoyl-[acp] → NAD + Dodecanoyl-ACP  (cytosol)
   Genes: BCPNCO_18245 or BCPNCO_18250
   KEGG R04724; MetaNetX MNXR109080

6. dodecanoyl-[acyl-carrier-protein]:malonyl-[acyl-carrier-protein] C-acyltransferase (decarboxylating) (rxn05345_c0), EC 2.3.1.179, 2.3.1.41
   H+ + Dodecanoyl-ACP + Malonyl-acyl-carrierprotein- → CO2 + 3-oxotetradecanoyl-acp + ACP  (cytosol)
   Genes: BCPNCO_10345 or BCPNCO_18235 or BCPNCO_18245 or BCPNCO_18260 or BCPNCO_19560
   KEGG R04726; MetaNetX MNXR109082

7. Octanoyl-[acyl-carrier protein]:malonyl-CoA C-acyltransferase(decarboxylating, oxoacyl- and enoyl-reducing) (rxn05325_c0), EC 1.3.1.9
   H+ + NADH + (2E)-Octenoyl-[acp] → NAD + Octanoyl-ACP  (cytosol)
   Genes: BCPNCO_18245 or BCPNCO_18250
   KEGG R04958; MetaNetX MNXR109249

8. Octanoyl-[acyl-carrier protein]:malonyl-[acyl-carrier-protein] C-acyltransferase (decarboxylating) (rxn05343_c0), EC 2.3.1.179, 2.3.1.41
   H+ + Octanoyl-ACP + Malonyl-acyl-carrierprotein- → CO2 + 3-oxodecanoyl-acp + ACP  (cytosol)
   Genes: BCPNCO_10345 or BCPNCO_18235 or BCPNCO_18245 or BCPNCO_18260 or BCPNCO_19560
   KEGG R04960; MetaNetX MNXR109251

9. Hexanoyl-[acyl-carrier protein]:malonyl-CoA C-acyltransferase(decarboxylating, oxoacyl- and enoyl-reducing) (rxn05326_c0), EC 1.3.1.9
   H+ + NADH + (2E)-Hexenoyl-[acp] → NAD + Hexanoyl-ACP  (cytosol)
   Genes: BCPNCO_18245 or BCPNCO_18250
   KEGG R04955; MetaNetX MNXR109246

10. hexanoyl-[acyl-carrier protein]:malonyl-[acyl-carrier-protein] C-acyltransferase (decarboxylating) (rxn05350_c0), EC 2.3.1.179, 2.3.1.41
   H+ + Hexanoyl-ACP + Malonyl-acyl-carrierprotein- → CO2 + 3-oxooctanoyl-acp + ACP  (cytosol)
   Genes: BCPNCO_10345 or BCPNCO_18235 or BCPNCO_18245 or BCPNCO_18260 or BCPNCO_19560
   KEGG R04957; MetaNetX MNXR109248

11. Decanoyl-[acyl-carrier protein]:malonyl-CoA C-acyltransferase(decarboxylating, oxoacyl- and enoyl-reducing) (rxn05327_c0), EC 1.3.1.9
   H+ + NADH + (2E)-Decenoyl-[acp] → NAD + Decanoyl-ACP  (cytosol)
   Genes: BCPNCO_18245 or BCPNCO_18250
   KEGG R04961; MetaNetX MNXR109252

12. Decanoyl-[acyl-carrier protein]:malonyl-[acyl-carrier-protein] C-acyltransferase (decarboxylating) (rxn05348_c0), EC 2.3.1.179, 2.3.1.41
   H+ + Decanoyl-ACP + Malonyl-acyl-carrierprotein- → CO2 + 3-oxododecanoyl-acp + ACP  (cytosol)
   Genes: BCPNCO_10345 or BCPNCO_18235 or BCPNCO_18245 or BCPNCO_18260 or BCPNCO_19560
   KEGG R04963; MetaNetX MNXR109254

13. Hexadecanoyl-[acyl-carrier protein]:malonyl-CoA C-acyltransferase(decarboxylating, oxoacyl- and enoyl-reducing) (rxn05328_c0), EC 1.3.1.9
   H+ + NADH + (2E)-Hexadecenoyl-[acp] → NAD + hexadecanoyl-acp  (cytosol)
   Genes: BCPNCO_18245 or BCPNCO_18250
   KEGG R04969; MetaNetX MNXR109258

14. acyl-[acyl-carrier-protein]:NAD+ oxidoreductase (rxn05994_c0), EC 1.3.1.9
   H+ + NADH + trans-2,3-Dehydroacyl-[acyl-carrier protein] → NAD + Acyl-[acyl-carrier protein]  (cytosol)
   Genes: BCPNCO_18250
   KEGG R01403; MetaNetX MNXR106970

15. rxn07579 (rxn07579_c0), EC 1.3.1.9
   H+ + NADH + (2E)-Octadecenoyl-[acp] → NAD + Stearoyl-[acyl-carrier protein]  (cytosol)
   Genes: BCPNCO_18250
   KEGG R07765; MetaNetX MNXR111353

16. 3-oxoacyl-[acyl-carrier-protein] synthase (n-C12:1) (rxn07997_c0), EC 2.3.1.179, 2.3.1.41
   H+ + Malonyl-acyl-carrierprotein- + cis-dec-3-enoyl-[acyl-carrier protein] → CO2 + ACP + 3-oxo-cis-dodec-5-enoyl-[acyl-carrier protein]  (cytosol)
   Genes: BCPNCO_10345 or BCPNCO_18235 or BCPNCO_19560

17. enoyl-[acyl-carrier-protein] reductase (NADH) (n-C12:1) (rxn08386_c0), EC 1.3.1.9
   H+ + NADH + trans-3-cis-5-dodecenoyl-[acyl-carrier protein] ⇌ NAD + cis-dodec-5-enoyl-[acyl-carrier protein]  (cytosol)
   Genes: BCPNCO_18250

18. 3-oxoacyl-[acyl-carrier-protein] synthase (n-C14:1) (rxn07998_c0), EC 2.3.1.179, 2.3.1.41
   H+ + Malonyl-acyl-carrierprotein- + cis-dodec-5-enoyl-[acyl-carrier protein] → CO2 + ACP + 3-oxo-cis-myristol-7-eoyl-[acyl-carrier protein]  (cytosol)
   Genes: BCPNCO_10345 or BCPNCO_18235 or BCPNCO_19560

19. enoyl-[acyl-carrier-protein] reductase (NADH) (n-C14:1) (rxn08390_c0), EC 1.3.1.9
   H+ + NADH + trans-3-cis-7-myristoleoyl-[acyl-carrier protein] ⇌ NAD + Tetradecenoyl-ACP  (cytosol)
   Genes: BCPNCO_18250

20. 3-oxoacyl-[acyl-carrier-protein] synthase (n-C16:1) (rxn08000_c0), EC 2.3.1.179, 2.3.1.41
   H+ + Malonyl-acyl-carrierprotein- + Tetradecenoyl-ACP → CO2 + ACP + 3-oxo-cis-palm-9-eoyl-[acyl-carrier protein]  (cytosol)
   Genes: BCPNCO_10345 or BCPNCO_18235 or BCPNCO_19560

21. trans hexadecenoyl-[acp] reductase (rxn08392_c0), EC 1.3.1.9
   H+ + NADH + (2E)-Hexadecenoyl-[acp] → NAD + Palmitoyl-ACP  (cytosol)
   Genes: BCPNCO_18250

22. 3-oxoacyl-[acyl-carrier-protein] synthase (n-C18:0) (rxn08001_c0), EC 2.3.1.179, 2.3.1.41
   H+ + Malonyl-acyl-carrierprotein- + Palmitoyl-ACP → CO2 + ACP + 3-Oxooctadecanoyl-[acyl-carrier protein]  (cytosol)
   Genes: BCPNCO_10345 or BCPNCO_18235 or BCPNCO_19560

23. enoyl-[acyl-carrier-protein] reductase (NADH) (n-C16:1) (rxn08394_c0), EC 1.3.1.9
   H+ + NADH + trans-3-cis-9-palmitoleoyl-[acyl-carrier protein] ⇌ NAD + Hexadecenoyl-ACP  (cytosol)
   Genes: BCPNCO_18250

24. 3-oxoacyl-[acyl-carrier-protein] synthase (n-C18:1) (rxn08002_c0), EC 2.3.1.179, 2.3.1.41
   H+ + Malonyl-acyl-carrierprotein- + Hexadecenoyl-ACP → CO2 + ACP + 3-oxo-cis-vacc-11-enoyl-[acyl-carrier protein]  (cytosol)
   Genes: BCPNCO_10345 or BCPNCO_18235 or BCPNCO_19560

25. enoyl-[acyl-carrier-protein] reductase (NADH) (n-C18:1) (rxn08398_c0), EC 1.3.1.9
   H+ + NADH + trans-3-cis-11-vacceoyl-[acyl-carrier protein] ⇌ NAD + Octadecenoyl-ACP  (cytosol)
   Genes: BCPNCO_18250

26. b-ketoacyl synthetase (Iso-C14:0) (rxn13667_c0), EC 2.3.1.179, 2.3.1.41
   12 H+ + 8 NADPH + 4 Malonyl-acyl-carrierprotein- + Iso-C6:0 ACP → 4 H2O + 4 CO2 + 8 NADP + 4 ACP + Iso-C14:0 ACP  (cytosol)
   Genes: BCPNCO_10345 or BCPNCO_18235 or BCPNCO_19560

27. b-ketoacyl synthetase (Iso-C15:0) (rxn13668_c0), EC 2.3.1.179, 2.3.1.41
   12 H+ + 8 NADPH + 4 Malonyl-acyl-carrierprotein- + Iso-C7:0 ACP → 4 H2O + 4 CO2 + 8 NADP + 4 ACP + iso-C15:0 ACP  (cytosol)
   Genes: BCPNCO_10345 or BCPNCO_18235 or BCPNCO_19560

28. b-ketoacyl synthetase (C15:0) (rxn13669_c0), EC 2.3.1.179, 2.3.1.41
   15 H+ + 10 NADPH + 5 Malonyl-acyl-carrierprotein- + Fatty Acid (n-C5:0 ACP) → 5 H2O + 5 CO2 + 10 NADP + 5 ACP + pentadecanoyl-ACP (n-C15:0ACP)  (cytosol)
   Genes: BCPNCO_10345 or BCPNCO_18235 or BCPNCO_19560

29. b-ketoacyl synthetase (Iso-C16:0) (rxn13671_c0), EC 2.3.1.179, 2.3.1.41
   15 H+ + 10 NADPH + 5 Malonyl-acyl-carrierprotein- + Iso-C6:0 ACP → 5 H2O + 5 CO2 + 10 NADP + 5 ACP + Iso-C16:0 ACP  (cytosol)
   Genes: BCPNCO_10345 or BCPNCO_18235 or BCPNCO_19560

30. b-ketoacyl synthetase (C17:0) (rxn13673_c0), EC 2.3.1.179, 2.3.1.41
   18 H+ + 12 NADPH + 6 Malonyl-acyl-carrierprotein- + Fatty Acid (n-C5:0 ACP) → 6 H2O + 6 CO2 + 12 NADP + 6 ACP + heptadecanoyl-ACP (n-C17:0ACP)  (cytosol)
   Genes: BCPNCO_10345 or BCPNCO_18235 or BCPNCO_19560

31. MALONYL-ACPDECARBOX-RXN (rxn27984_c0), EC 2.3.1.179, 2.3.1.41
   H+ + Malonyl-acyl-carrierprotein- → CO2 + Acetyl-ACP  (cytosol)
   Genes: BCPNCO_10345 or BCPNCO_18235 or BCPNCO_19560

32. Acyl-[acyl-carrier-protein]:malonyl-[acyl-carrier-protein] C-acyltransferase (decarboxylating) (rxn05347_c0), EC 2.3.1.179, 2.3.1.41
   H+ + Malonyl-acyl-carrierprotein- + Acetyl-ACP → CO2 + Acetoacetyl-ACP + ACP  (cytosol)
   Genes: BCPNCO_10345 or BCPNCO_18235 or BCPNCO_18245 or BCPNCO_18260 or BCPNCO_19560
   KEGG R04355; MetaNetX MNXR100912

Genes: BCPNCO_18245, BCPNCO_18250, BCPNCO_10345, BCPNCO_18235, BCPNCO_18260, BCPNCO_19560